One subsystem of Lactobacillus plantarum strain MHO2.9 (Tjmoutinho/Lactobacillus), a genome-scale metabolic model of Lactiplantibacillus plantarum: 10 reactions and 9 genes.
The model file names no subsystems; reactions are grouped by the subsystem or pathway that their identifiers have in BiGG, VMH, KEGG or MetaCyc, so a group may be only a fragment of its pathway.

reaction | equation | compartment | EC | gene rule | PMID
2-amino-4-hydroxy-6-(D-erythro-1,2,3-trihydroxypropyl)-7,8-dihydropteridine glycolaldehyde-lyase | Dihydroneopterin ⇌ Glycolaldehyde + 6-hydroxymethyl dihydropterin | cytosol | 4.1.2.25 | 1590_._338_._peg_._3251 | -
ATP:2-amino-4-hydroxy-6-hydroxymethyl-7,8-dihydropteridine 6'-pyrophosphotransferase | ATP + 6-hydroxymethyl dihydropterin ⇌ AMP + H+ + 2-Amino-4-hydroxy-6-hydroxymethyl-7-8-dihydropteridinediphosphate | cytosol | 2.7.6.3 | 1590_._338_._peg_._3252 | -
2-amino-4-hydroxy-6-hydroxymethyl-7,8-dihydropteridine-diphosphate:4-aminobenzoate 2-amino-4-hydroxydihydropteridine-6-methenyltransferase | ABEE + 2-Amino-4-hydroxy-6-hydroxymethyl-7-8-dihydropteridinediphosphate → PPi + H+ + Dihydropteroate | cytosol | 2.5.1.15 | 1590_._338_._peg_._3061 or 1590_._338_._peg_._2705 | -
2-amino-4-hydroxy-6-hydroxymethyl-7,8-dihydropteridine:4-aminobenzoate 2-amino-4-hydroxydihydropteridine-6-methenyltransferase | ABEE + 6-hydroxymethyl dihydropterin ⇌ H2O + Dihydropteroate | cytosol | 2.5.1.15 | 1590_._338_._peg_._3061 or 1590_._338_._peg_._2705 | -
7,8-dihydropteroate:L-glutamate ligase (ADP-forming) | ATP + L-Glutamate + Dihydropteroate → ADP + Phosphate + H+ + Dihydrofolate | cytosol | 6.3.2.12, 6.3.2.17 | (1590_._338_._peg_._1072 or 1590_._338_._peg_._3254) and (1590_._338_._peg_._1072 or 1590_._338_._peg_._3254) | -
GTP 8,9-hydrolase | H2O + GTP → Formamidopyrimidine nucleoside triphosphate | cytosol | 3.5.4.16 | 1590_._338_._peg_._3253 or (1590_._338_._peg_._2392 or 1590_._338_._peg_._428) | -
formamidopyrimidine nucleoside triphosphate amidohydrolase | H2O + Formamidopyrimidine nucleoside triphosphate ⇌ Formate + H+ + 2,5-Diaminopyrimidine nucleoside triphosphate | cytosol | 3.5.4.16 | 1590_._338_._peg_._3253 or (1590_._338_._peg_._2392 or 1590_._338_._peg_._428) | -
2,5-Diaminopyrimidine nucleoside triphosphate mutase | 2,5-Diaminopyrimidine nucleoside triphosphate ⇌ 2,5-Diamino-6-(5'-triphosphoryl-3',4'-trihydroxy-2'-oxopentyl)- amino-4-oxopyrimidine | cytosol | 3.5.4.16 | 1590_._338_._peg_._3253 or (1590_._338_._peg_._2392 or 1590_._338_._peg_._428) | -
2-Amino-4-hydroxy-6-(erythro-1,2,3-trihydroxypropyl) dihydropteridine triphosphate hydrolase | 2,5-Diamino-6-(5'-triphosphoryl-3',4'-trihydroxy-2'-oxopentyl)- amino-4-oxopyrimidine → H2O + 7,8-Dihydroneopterin 3'-triphosphate | cytosol | 3.5.4.16 | 1590_._338_._peg_._3253 or (1590_._338_._peg_._2392 or 1590_._338_._peg_._428) | -
Tetrahydrofolate:L-glutamate gamma-ligase (ADP-forming) | ATP + L-Glutamate + Tetrahydrofolate → ADP + Phosphate + H+ + THF-L-glutamate | cytosol | 6.3.2.17 | (1590_._338_._peg_._1072 or 1590_._338_._peg_._3254) and (1590_._338_._peg_._1072 or 1590_._338_._peg_._3254) | -

Subsystem: Folate biosynthesis